Thiamine metabolism in Shigella flexneri 2a str. 301
Subsystem of Shigella flexneri 2a str. 301_GCF_000006925.2.seed (wupeng1998/PEAR), a genome-scale metabolic model of Shigella flexneri 2a str. 301. It holds 9 reactions and 7 genes.
The model file names no subsystems; reactions are grouped by the subsystem or pathway that their identifiers have in BiGG, VMH, KEGG or MetaCyc, so a group may be only a fragment of its pathway.

reaction | equation | compartment | EC | gene rule | PMID
rxn02484_c0: ATP:4-amino-5-hydroxymethyl-2-methylpyrimidine 5-phosphotransferase | ATP + Toxopyrimidine => ADP + H+ + 4-Amino-5-phosphomethyl-2-methylpyrimidine | cytosol | 2.7.1.49 | thiD | -
rxn03108_c0: ATP:4-amino-2-methyl-5-phosphomethylpyrimidine phosphotransferase | ATP + H+ + 4-Amino-5-phosphomethyl-2-methylpyrimidine => ADP + 4-Amino-2-methyl-5-diphosphomethylpyrimidine | cytosol | 2.7.4.7 | thiD | -
rxn02305_c0: 2-methyl-4-amino-5-hydroxymethylpyrimidine-diphosphate:4-methyl-5-(2-phosphoethyl)-thiazole 2-methyl-4-aminopyridine-5-methenyltransferase | 4-Methyl-5--2-phosphoethyl-thiazole + 4-Amino-2-methyl-5-diphosphomethylpyrimidine => PPi + Thiamine phosphate | cytosol | 2.5.1.3 | thiE | -
rxn00438_c0: ATP:thiamin-phosphate phosphotransferase | ATP + H+ + Thiamine phosphate => ADP + TPP | cytosol | 2.7.4.16 | thiL | -
rxn23042_c0: thiamine-phosphate diphosphorylase | 2 H+ + 4-Amino-2-methyl-5-diphosphomethylpyrimidine + 2-(2-Carboxy-4-methylthiazol-5-yl)ethyl phosphate => CO2 + PPi + Thiamine phosphate | cytosol | 2.5.1.3 | thiE | -
rxn20643_c0: thiC (gene name) | S-Adenosyl-L-methionine + AIR <=> Formate + L-Methionine + H+ + CO + 4-Amino-5-phosphomethyl-2-methylpyrimidine + 5'-Deoxyadenosine | cytosol | 4.1.99.17 | thiC | -
rxn03909_c0: 1-Deoxy-D-xylulose-5-phosphate pyruvate-lyase (carboxylating) | Pyruvate + H+ + Glyceraldehyde3-phosphate => CO2 + 1-deoxy-D-xylulose5-phosphate | cytosol | 2.2.1.7 | dxs | -
rxn03075_c0: ATP:4-methyl-5-(2-hydroxyethyl)-thiazole 2-phosphotransferase | ATP + 4-Methyl-5--2-hydroxyethyl-thiazole => ADP + H+ + 4-Methyl-5--2-phosphoethyl-thiazole | cytosol | 2.7.1.50 | thiM | -
rxn01538_c0: ATP:thiamine phosphotransferase | ATP + Thiamin => ADP + H+ + Thiamine phosphate | cytosol | 2.7.1.89 | thiK | -

Genes: thiE, thiD, dxs, thiM, thiL, thiK, thiC